Phosphatidylethanolamine Biosynthesis PE(20:5(5Z,8Z,11Z,14Z,17Z)/16:1(9Z)) (SMP0015610, PW016482)

Organism: Homo sapiens
Category: Metabolite Pathway / Metabolic

Summary:
Phosphatidylethanolamines (PE) are a class of phospholipids that incorporate a phosphoric acid headgroup into a diacylglycerol backbone. They are the second most abundant phospholipid in eukaryotic cell membranes, and contrary to phosphatidylcholine, it is concentrated with phosphatidylserine in the cell membrane's inner leaflet. In Homo sapiens, there exist two phosphatidylethanolamine biosynthesis pathways. In the visualization, all enzymes that are dark green in colour are membrane-localized. The first pathway synthesizes phosphatidylethanolamine from ethanolamine via the Kennedy pathway. First, the cytosol-localized enzyme choline/ethanolamine kinase catalyzes the conversion of choline into phosphocholine. Second, choline-phosphate cytidylyltransferase, localized to the endoplasmic reticulum membrane, catalyzes the conversion of phosphocholine to CDP-choline. Last, choline/ethanolaminephosphotransferase catalyzes phosphatidylcholine biosynthesis from CDP-choline. It requires either magnesium or manganese ions as cofactors. Phosphatidylethanolamine is also synthesized from phosphatidylserine at the mitochondrial inner membrane by phosphatidylserine decarboxylase. Phosphatidylserine, itself, is synthesized using a base-exchange reaction with phosphatidylcholine. This reaction is catalyzed by phosphatidylserine synthase which is located in the endoplasmic reticulum membrane.

Reactions:
1. Ethanolamine + Adenosine triphosphate => Adenosine diphosphate + Hydrogen Ion + O-Phosphoethanolamine; catalysed by Choline kinase alpha (CHKA); EC 2.7.1.82
2. Cytidine triphosphate + O-Phosphoethanolamine => CDP-Ethanolamine + Pyrophosphate; catalysed by Ethanolamine-phosphate cytidylyltransferase (PCYT2); EC 2.7.7.14
3. CDP-Ethanolamine + DG(20:5(5Z,8Z,11Z,14Z,17Z)/16:1(9Z)/0:0) => Cytidine monophosphate + PE(20:5(5Z,8Z,11Z,14Z,17Z)/16:1(9Z)); catalysed by Choline/ethanolaminephosphotransferase 1 (CEPT1)
4. PC(20:5(5Z,8Z,11Z,14Z,17Z)/16:1(9Z)) + L-Serine => Choline + PS(20:5(5Z,8Z,11Z,14Z,17Z)/16:1(9Z)); catalysed by Phosphatidylserine synthase 1 (PTDSS1); EC 2.7.8.-
5. PS(20:5(5Z,8Z,11Z,14Z,17Z)/16:1(9Z)) => PE(20:5(5Z,8Z,11Z,14Z,17Z)/16:1(9Z)) + Carbon dioxide; catalysed by Phosphatidylserine decarboxylase proenzyme (PISD)

Linked pathways:
Phosphatidylcholine Biosynthesis via PC(20:5(5Z,8Z,11Z,14Z,17Z)/16:1(9Z))

Proteins:
Phosphatidylserine synthase 1 (PTDSS1, P48651); Phosphatidylserine decarboxylase proenzyme (PISD, Q9UG56); Ethanolamine-phosphate cytidylyltransferase (PCYT2, Q99447); Choline/ethanolaminephosphotransferase 1 (CEPT1, Q9Y6K0); Choline kinase alpha (CHKA, P35790)

Metabolites:
Adenosine diphosphate; Adenosine triphosphate; CDP-Ethanolamine; Carbon dioxide; Choline; Cytidine monophosphate; Cytidine triphosphate; DG(20:5(5Z,8Z,11Z,14Z,17Z)/16:1(9Z)/0:0); Ethanolamine; Hydrogen Ion; L-Serine; O-Phosphoethanolamine; PC(20:5(5Z,8Z,11Z,14Z,17Z)/16:1(9Z)); PE(20:5(5Z,8Z,11Z,14Z,17Z)/16:1(9Z)); PS(20:5(5Z,8Z,11Z,14Z,17Z)/16:1(9Z)); Pyrophosphate

References:
PMID 22791820, PMID 10893425, PMID 19915674, PMID 1618328, PMID 16554811, PMID 15489334, PMID 9083101, PMID 14702039